# De Novo Triacylglycerol Biosynthesis TG(16:1(9Z)/15:0/20:4(8Z,11Z,14Z,17Z)) (SMP0021210, PW022085)

Organism: Homo sapiens
Category: Metabolic

## Description
A triglyceride (TG, triacylglycerol, TAG, or triacylglyceride) is an ester derived from glycerol and three fatty acids. Triglycerides are the main constituents of body fat in humans and other animals, as well as vegetable fat. They are also present in the blood to enable the bidirectional transference of adipose fat and blood glucose from the liver, and are a major component of human skin oils. (Wikipedia) De novo biosynthesis of triglycerides is also known as the phosphatidic acid pathway, and it is mainly associated with the liver and adipose tissue. All membrane-localized enzymes are coloured dark green in the image. First, dihydroxyacetone phosphate (or glycerone phosphate) from glycolysis is used by the cytosolic enzyme glycerol-3-phosphate dehydrogenase [NAD(+)] to synthesize sn-glycerol 3-phosphate. Second, the mitochondrial outer membrane enzyme glycerol-3-phosphate acyltransferase esterifies an acyl-group to the sn-1 position of sn-glycerol 3-phosphate to form 1-acyl-sn-glycerol 3-phosphate (lysophosphatidic acid or LPA). The next three steps are localized to the endoplasmic reticulum membrane. The enzyme 1-acyl-sn-glycerol-3-phosphate acyltransferase converts LPA into phosphatidic acid (1,2-diacyl-sn-glycerol 3-phosphate) by esterifying an acyl-group to the sn-2 position of the glycerol backbone. Next, magnesium-dependent phosphatidate phosphatase catalyzes the conversion of phosphatidic acid into diacylglycerol. Last, the enzyme diacylglycerol O-acyltransferase synthesizes triacylglycerol from diacylglycerol and a fatty acyl-CoA.

## Reactions
1. NADH + Dihydroxyacetone phosphate + Hydrogen Ion => NAD + Glycerol 3-phosphate; catalysed by Glycerol-3-phosphate dehydrogenase [NAD(+)], cytoplasmic (GPD1)
2. Palmitoleyl-CoA + Glycerol 3-phosphate => Coenzyme A + LPA(16:1(9Z)/0:0); catalysed by Glycerol-3-phosphate acyltransferase 1, mitochondrial (GPAM)
3. LPA(16:1(9Z)/0:0) + Pentadecanoyl-CoA => Coenzyme A + PA(16:1(9Z)/15:0); catalysed by 1-acyl-sn-glycerol-3-phosphate acyltransferase alpha (AGPAT1)
4. Water + PA(16:1(9Z)/15:0) => DG(16:1(9Z)/15:0/0:0) + Phosphate; catalysed by Phosphatidate phosphatase LPIN1 (LPIN1)
5. DG(16:1(9Z)/15:0/0:0) + Eicosatetraenoyl-CoA => Coenzyme A + TG(16:1(9Z)/15:0/20:4(8Z,11Z,14Z,17Z)); catalysed by Diacylglycerol O-acyltransferase 1 (DGAT1)

## Linked pathways
Glycolysis via Dihydroxyacetone phosphate

## Proteins
Glycerol-3-phosphate acyltransferase 1, mitochondrial (GPAM, Q9HCL2); Glycerol-3-phosphate dehydrogenase [NAD(+)], cytoplasmic (GPD1, P21695); 1-acyl-sn-glycerol-3-phosphate acyltransferase alpha (AGPAT1, Q99943); Diacylglycerol O-acyltransferase 1 (DGAT1, O75907); Phosphatidate phosphatase LPIN1 (LPIN1, Q14693)

## Metabolites
Coenzyme A; DG(16:1(9Z)/15:0/0:0); Dihydroxyacetone phosphate; Eicosatetraenoyl-CoA; Glycerol 3-phosphate; Hydrogen Ion; LPA(16:1(9Z)/0:0); NAD; NADH; PA(16:1(9Z)/15:0); Palmitoleyl-CoA; Pentadecanoyl-CoA; Phosphate; TG(16:1(9Z)/15:0/20:4(8Z,11Z,14Z,17Z)); Water

## References
PMID 18238778, PMID 21873652, PMID 16214399, PMID 8944226, PMID 24549054, PMID 7772607, PMID 14702039, PMID 17974005